AGORA2 Escherichia coli Jurua 20 10, a genome-scale metabolic model of Escherichia coli Jurua 20 10: subsystems with one or two reactions

1. 2-Isopentenyl-diphosphate:ATP delta2-isopentenyltransferase
   ATP + Dimethylallyl diphosphate + H+ ⇌ Isopentenyladenosine-5-triphosphate + Diphosphate  (cytosol)
   Genes: ECJURUA2010_RS18355 or WP_000764731.1
2. 2-Isopentenyl-diphosphate:ADP delta2-isopentenyltransferase
   ADP + Dimethylallyl diphosphate + H+ ⇌ Isopnetenyladenosine-5-diphosphate + Diphosphate  (cytosol)
   Genes: ECJURUA2010_RS18355 or WP_000764731.1
Subsystem: Zeatin biosynthesis

1. (3S)-3-Hydroxyacyl-CoA:NAD+ oxidoreductase
   (Hydroxymethylphenyl)succinyl-CoA + NAD+ ⇌ Benzoylsuccinyl-CoA + H+ + NADH  (cytosol)
   Genes: ECJURUA2010_RS12785 or ECJURUA2010_RS21855
2. 4-Carboxymethyl-4-methylbut-2-en-1,4-olide methylmutase
   4-Methylmuconolactone ⇌ 3-Methylmuconolactone  (cytosol)
   Genes: WP_001295318.1
Subsystem: Toluene degradation

1. 3-Hydroxypropionyl-CoA hydro-lyase
   3-hydroxypropanoyl-CoA(4-) ⇌ H2O + acryloyl-CoA(4-)  (cytosol)
   Genes: (ECJURUA2010_RS21855 or ECJURUA2010_RS12785) or (WP_001069467.1 or ECJURUA2010_RS10165)
Subsystem: Carbon fixation pathways in prokaryotes

1. 2-Aminobut-2-enoate aminohydrolase (spontaneous)
   2-Aminobut-2-enoate + H2O ⇌ 2-Oxobutanoate + Ammonium  (cytosol)
   Genes: ECJURUA2010_RS10780
Subsystem: Glycine, serine and threonine metabolism

1. biuret amidohydrolase
   Biuret + H2O ⇌ Allophanate + Ammonium  (cytosol)
   Genes: WP_000115001.1 or ECJURUA2010_RS18900 or ECJURUA2010_RS00025 or WP_004029115.1
2. Biuret amidohydrolase
   Biuret + H2O + H+ ⇌ CO2 + Ammonium + Urea  (cytosol)
   Genes: WP_004029115.1 or ECJURUA2010_RS18900 or ECJURUA2010_RS00025 or WP_000115001.1
Subsystem: Atrazine degradation

1. Benzamide diffusion extracellular to periplasm
   Benzamide [extracellular space] ⇌ Benzamide [periplasm]
Subsystem: Transport, extracellular

1. (3S)-citryl-CoA oxaloacetate-lyase (acetyl-CoA-forming)
   (3S)-Citryl-CoA ⇌ Acetyl-CoA + H+ + Oxaloacetate  (cytosol)
   Genes: ECJURUA2010_RS05960 or WP_000478706.1
Subsystem: C5-branched dibasic acid metabolism

1. Cytochrome c peroxidase, EC 1.11.1.5
   2 Ferrocytochrome C + Hydrogen peroxide + 2 H+ → 2 Ferricytochrome c + 2 H2O  (cytosol)
   Genes: WP_000784821.1
2. Inorganic Diphosphatase, EC 3.6.1.1
   H2O + Diphosphate → H+ + 2 phosphate  (cytosol)
   Genes: WP_000055075.1 or ECJURUA2010_RS24045
Subsystem: Oxidative phosphorylation

1. 3alpha,7alpha,24-trihydroxy-5beta-cholestanoyl-CoA oxidoreductase (NAD)
   25(S)-trihydroxycoprostanoyl-CoA + NAD+ ⇌ 3a,7a-Dihydroxy-5b-24-oxocholestanoyl-CoA + H+ + NADH  (cytosol)
   Genes: ECJURUA2010_RS12785 or ECJURUA2010_RS21855
2. 11-Deoxycorticosterone ketol-isomerase
   11-deoxycorticosterone ⇌ 20-Hydroxy-3-oxopregn-4-en-21-al  (cytosol)
   Genes: ECJURUA2010_RS15205 or WP_000724150.1
Subsystem: Steroid metabolism

1. isochorismatase, EC 3.3.2.1
   H2O + Isochorismate → 2,3-Dihydro-2,3-dihydroxybenzoate + Pyruvate  (cytosol)
   Genes: ECJURUA2010_RS03210
2. 2,3-dihydro-2,3-dihydroxybenzoate dehydrogenase, EC 1.3.1.28
   2,3-Dihydro-2,3-dihydroxybenzoate + NAD+ ⇌ 2,3-Dihydroxybenzoate + H+ + NADH  (cytosol)
   Genes: ECJURUA2010_RS03215
Subsystem: Biosynthesis of siderophore group nonribosomal peptides

1. 2,3-Dimethylmalate pyruvate-lyase
   2,3-Dimethylmalate ⇌ Propionate + Pyruvate  (cytosol)
   Genes: WP_000639996.1
Subsystem: Nicotine degradation

1. NADH:trimethylamine-N-oxide oxidoreductase, irreversible
   FAD + H2O + trimethylamine → FADH2 + H+ + Trimethylamine N-oxide  (cytosol)
   Genes: ECJURUA2010_RS10280
2. NADH:trimethylamine-N-oxide oxidorductase, irreversible
   2 H+ + NADH + Trimethylamine N-oxide → H2O + NAD+ + trimethylamine  (cytosol)
   Genes: ECJURUA2010_RS10280
Subsystem: Primary amine metabolism

1. (Gibberellin-9),2-oxoglutarate:oxygen oxidoreductase (3beta-hydroxylating)
   2-Oxoglutarate + Gibberellin A9 + O2 ⇌ CO2 + Gibberellin A4 + Succinate  (cytosol)
   Genes: WP_000004077.1
2. (Gibberellin-20),2-oxoglutarate:oxygen oxidoreductase (3beta-hydroxylating)
   2-Oxoglutarate + Gibberellin 20 + O2 → CO2 + Gibberellin 1 + Succinate  (cytosol)
   Genes: WP_000004077.1
Subsystem: Diterpenoid biosynthesis

1. B-galactosidase (Lactulose)
   H2O + Lactulose → D-Fructose + D-Galactose  (cytosol)
   Genes: 1116000.3.292_12.peg or 1116000.3.3515_12.peg
Subsystem: Heparan sulfate degradation

1. glutamyl-tRNA reductase, EC 1.2.1.70
   L-Glutamyl-tRNA(Glu) + H+ + NADPH → L-Glutamate 1-semialdehyde + NADP+ + tRNA (Glu)  (cytosol)
   Genes: ECJURUA2010_RS06720 or WP_000173200.1
2. Glutamyl-tRNA synthetase, EC 6.1.1.17
   ATP + L-glutamate + tRNA (Glu) → AMP + L-Glutamyl-tRNA(Glu) + Diphosphate  (cytosol)
   Genes: ECJURUA2010_RS13315
Subsystem: tRNA Charging

1. Beta-Galactosidase, EC 3.2.1.23
   gibberellin A1(1-) + H2O → GA2 + D-Galactose  (cytosol)
   Genes: ECJURUA2010_RS01540
Subsystem: Glycosphingolipid metabolism

1. Glutathione Peroxidase, EC 1.11.1.9
   5(S)-HPETE(1-) + 2 Reduced glutathione → 5(S)-HETE + Oxidized glutathione + H2O  (cytosol)
   Genes: ECJURUA2010_RS09395 or WP_001154187.1
Subsystem: Arachidonic acid metabolism

1. Propanoyl Coenzyme A C-Acyltransferase cytosolic
   3a,7a-Dihydroxy-5b-24-oxocholestanoyl-CoA + CoA → chenodeoxycholoyl coenzyme a + Propanoyl-CoA  (cytosol)
   Genes: WP_001361018.1 or ECJURUA2010_RS01530
2. Alcohol Dehydrogenase Bile Acid Biosynthesis
   NAD+ + 5beta-cholestane-3alpha,7alpha,26-triol ⇌ H+ + NADH + 3alpha,7alpha-dihydroxy-5beta-cholestan-26-al  (cytosol)
   Genes: ECJURUA2010_RS02410 or ECJURUA2010_RS24235 or WP_001443420.1 or ECJURUA2010_RS06885 or ECJURUA2010_RS01445 or ECJURUA2010_RS20500 or WP_001349988.1
Subsystem: Bile acid synthesis

1. 3-Sulfoalanine Carboxy-Lyase, EC 4.1.1.15, 4.1.1.29
   L-cysteate(1-) + H+ → CO2 + Taurine  (cytosol)
   Genes: WP_001295380.1 or WP_000978647.1
2. L-arginine:taurine amidinotransferase
   L-arginine + Taurine ⇌ Ornithine + Taurocyamine  (cytosol)
   Genes: ECJURUA2010_RS13575 or ECJURUA2010_RS22445 or ECJURUA2010_RS24920 or ECJURUA2010_RS04400
Subsystem: Taurine and hypotaurine metabolism

1. [Protein]-L-serine epimerase
   Protein serine ⇌ [Protein]-D-serine  (cytosol)
   Genes: WP_000201833.1 or ECJURUA2010_RS22555
2. ATP:protein-L-histidine N(pi)-phosphotransferase
   ATP + Protein histidine → ADP + H+ + Protein N-pros-phosphohistidine  (cytosol)
   Genes: ECJURUA2010_RS18040 or WP_000095707.1 or ECJURUA2010_RS12565
Subsystem: Histone phosphorylation

1. cis-2-Methyl-5-isopropylhexa-2,5-dienal dehydrogenase
   cis-2-Methyl-5-isopropylhexa-2,5-dienal + H2O + NAD+ ⇌ cis-2-Methyl-5-isopropylhexa-2,5-dienoic acid + 2 H+ + NADH  (cytosol)
   Genes: WP_000799956.1 or ECJURUA2010_RS19600 or WP_001289162.1
2. trans-2-Methyl-5-isopropylhexa-2,5-dienal dehydrogenase
   H2O + NAD+ + trans-2-Methyl-5-isopropylhexa-2,5-dienal ⇌ 2 H+ + NADH + trans-2-Methyl-5-isopropylhexa-2,5-dienoic acid  (cytosol)
   Genes: ECJURUA2010_RS19600 or WP_001289162.1 or WP_000799956.1
Subsystem: Limonene and pinene degradation

1. Spore photoproduct lyase (EC 4.1.99.-)
   2-Methylnaphthalene + Fumarate → Naphthyl-2-methyl-succinic acid  (cytosol)
   Genes: WP_001076997.1
2. Acetyl-CoA:acetoacetyl-CoA transferase, alpha subunit (EC 2.8.3.8), EC 2.8.3.-
   Naphthyl-2-methyl-succinic acid + Succinyl-CoA ⇌ Naphthyl-2-methyl-succinyl-CoA + Succinate  (cytosol)
   Genes: ECJURUA2010_RS09305 and ECJURUA2010_RS09305
Subsystem: Naphthalene degradation

1. Ornithine racemase
   Ornithine ⇌ D-ornithinium(1+)  (cytosol)
   Genes: ECJURUA2010_RS12785 or ECJURUA2010_RS21855
Subsystem: D-Arginine and D-ornithine metabolism

1. (Z)-phenylacetaldehyde-oxime hydro-lyase
   (Z)-Phenylacetaldehyde oxime ⇌ Benzyl cyanide + H2O  (cytosol)
   Genes: ECJURUA2010_RS06615 or ECJURUA2010_RS23005 or WP_000197840.1
Subsystem: Cyanoamino acid metabolism

1. (R)-Pantetheine Amidohydrolase, EC 3.5.1.92
   H2O + pantetheine → cysteaminium + (R)-Pantothenate  (cytosol)
   Genes: WP_000368506.1 or ECJURUA2010_RS09570
2. ATP:Pantothenate 4-Phosphotransferase, EC 2.7.1.33
   N-[(R)-pantothenoyl]-L-cysteinate + ATP ⇌ N-((R)-4-Phosphopantothenoyl)-L-cysteine + ADP + H+  (cytosol)
   Genes: ECJURUA2010_RS22585
Subsystem: CoA catabolism

1. RE1944, EC 2.3.1.65
   ATP + Lipoate ⇌ lipoyl-AMP(1-) + Diphosphate  (cytosol)
   Genes: ECJURUA2010_RS24785 or ECJURUA2010_RS24780
Subsystem: Lipoate metabolism

1. Sedoheptulose 1,7-bisphosphate 1-phosphohydrolase
   H2O + Sedoheptulose 1,7-bisphosphate → phosphate + Sedoheptulose 7-phosphate  (cytosol)
   Genes: ECJURUA2010_RS11220
Subsystem: Carbon fixation in photosynthetic organisms

1. S-Adenosyl-L-methionine:unsaturated-phospholipid methyltransferase
   S-Adenosyl-L-methionine + Phospholipid olefinic fatty acid ⇌ S-Adenosyl-L-homocysteine + H+ + Phospholipid methylene fatty acid  (cytosol)
   Genes: ECJURUA2010_RS21800
Subsystem: Isoquinoline alkaloid biosynthesis

1. Selenophosphate Synthase, EC 2.7.9.3
   ATP + H2O + Selenide → AMP + phosphate + Selenophosphate  (cytosol)
   Genes: ECJURUA2010_RS09670 or (WP_000371934.1 or WP_001356079.1)
Subsystem: Selenoamino acid metabolism